Bradyrhizobium japonicum (jmcamza/biotech-strains-gems): Valine, leucine and isoleucine degradation
Organism: Bradyrhizobium japonicum
5 reactions and 4 genes.
The model file names no subsystems; reactions are grouped by the subsystem or pathway that their identifiers have in BiGG, VMH, KEGG or MetaCyc, so a group may be only a fragment of its pathway.

1. 3-hydroxyacyl-CoA dehydratase (3-hydroxyisobutyryl-CoA) (mitochondria), EC 4.2.1.17
   H2O + 2-Methylprop-2-enoyl-CoA -> (S)-3-Hydroxyisobutyryl-CoA  (cytosol)

2. 2 Methylprop 2 enoyl CoA  2 Methylbut 2 enoyl CoA, EC 4.2.1.17
   H2O + Trans-2-Methylbut-2-enoyl-CoA <-> (S)-3-Hydroxy-2-methylbutyryl-CoA  (cytosol)
   Genes: WP_014495952.1 or WP_014496869.1

3. 3 hydroxyacyl CoA dehydrogenase  2 Methylacetoacetyl CoA, EC 1.1.1.35
   NAD+ + (S)-3-Hydroxy-2-methylbutyryl-CoA <-> H+ + NADH + 2-Methyl-3-acetoacetyl-CoA  (cytosol)

4. 2-Methylacetyl-CoA thiolase, EC 2.3.1.9
   CoA + 2-Methyl-3-acetoacetyl-CoA -> Acetyl-CoA + Propanoyl-CoA  (cytosol)
   Genes: QIH94_RS42800 [WP_014490446_1] or WP_014491695.1

5. 2-oxoisovalerate dehydrogenase (acylating; 3-methyl-2-oxopentanoate), EC 1.2.1.25
   (S)-3-Methyl-2-oxopentanoate + CoA + NAD+ -> CO2 + NADH + 2-Methylbutanoyl-CoA  (cytosol)